A KEGG organism pathway
Organism: Clostridium pasteurianum BC1 (Prokaryotes > Bacteria > Clostridia > Clostridium)
The steps and any description are KEGG's general ones. This genome's genes are matched to them by orthology.

[Reaction sequence 1]
1) D-Fructose 6-phosphate => D-Glucosamine 6-phosphate. L-Glutamine + D-Fructose 6-phosphate <=> L-Glutamate + D-Glucosamine 6-phosphate (R00768, EC 2.6.1.16). Catalysed by glutamine---fructose-6-phosphate transaminase (isomerizing): Clopa_1348.
2) D-Glucosamine 6-phosphate => alpha-D-Glucosamine 1-phosphate. alpha-D-Glucosamine 1-phosphate <=> D-Glucosamine 6-phosphate (R02060, EC 5.4.2.10). Catalysed by phosphoglucosamine mutase: Clopa_4440.
3) alpha-D-Glucosamine 1-phosphate => N-Acetyl-alpha-D-glucosamine 1-phosphate. Acetyl-CoA + alpha-D-Glucosamine 1-phosphate <=> CoA + N-Acetyl-alpha-D-glucosamine 1-phosphate (R05332, EC 2.3.1.157). Catalysed by bifunctional UDP-N-acetylglucosamine pyrophosphorylase / glucosamine-1-phosphate N-acetyltransferase: Clopa_4593.
4) N-Acetyl-alpha-D-glucosamine 1-phosphate => UDP-N-acetyl-alpha-D-glucosamine. UTP + N-Acetyl-alpha-D-glucosamine 1-phosphate <=> Diphosphate + UDP-N-acetyl-alpha-D-glucosamine (R00416, EC 2.7.7.23). Catalysed by bifunctional UDP-N-acetylglucosamine pyrophosphorylase / glucosamine-1-phosphate N-acetyltransferase: Clopa_4593.
5) UDP-N-acetyl-alpha-D-glucosamine => UDP-N-acetyl-3-(1-carboxyvinyl)-D-glucosamine. Phosphoenolpyruvate + UDP-N-acetyl-alpha-D-glucosamine <=> UDP-N-acetyl-3-(1-carboxyvinyl)-D-glucosamine + Orthophosphate (R00660, EC 2.5.1.7). Catalysed by UDP-N-acetylglucosamine 1-carboxyvinyltransferase: Clopa_4376, Clopa_4782.
6) UDP-N-acetyl-3-(1-carboxyvinyl)-D-glucosamine => UDP-N-acetylmuramate. UDP-N-acetylmuramate + NAD+ <=> UDP-N-acetyl-3-(1-carboxyvinyl)-D-glucosamine + NADH + H+ (R03191, EC 1.3.1.98). Catalysed by UDP-N-acetylmuramate dehydrogenase: Clopa_3582. Alternatively: UDP-N-acetylmuramate + NADP+ <=> UDP-N-acetyl-3-(1-carboxyvinyl)-D-glucosamine + NADPH + H+ (R03192, EC 1.3.1.98). Catalysed by UDP-N-acetylmuramate dehydrogenase: Clopa_3582.

[Reaction sequence 2]
1) D-Glucose 1-phosphate => dTDP-glucose. dTTP + D-Glucose 1-phosphate <=> Diphosphate + dTDP-glucose (R02328, EC 2.7.7.24). Catalysed by glucose-1-phosphate thymidylyltransferase: Clopa_0872, Clopa_3049.
2) dTDP-glucose => dTDP-4-oxo-6-deoxy-D-glucose. dTDP-glucose <=> dTDP-4-oxo-6-deoxy-D-glucose + H2O (R06513, EC 4.2.1.46). Catalysed by dTDP-glucose 4,6-dehydratase: Clopa_0873, Clopa_3048.
3) dTDP-4-oxo-6-deoxy-D-glucose <=> dTDP-4-dehydro-beta-L-rhamnose (R06514, EC 5.1.3.13). Catalysed by dTDP-4-dehydrorhamnose 3,5-epimerase: Clopa_0874, Clopa_3047.
4) dTDP-4-dehydro-beta-L-rhamnose => dTDP-L-rhamnose. dTDP-L-rhamnose + NADP+ <=> dTDP-4-dehydro-beta-L-rhamnose + NADPH + H+ (R02777, EC 1.1.1.133). Catalysed by dTDP-4-dehydrorhamnose reductase: Clopa_0852, Clopa_1669, Clopa_3028.

[Reaction sequence 3]
1) alpha-D-Glucose => alpha-D-Glucose 6-phosphate. ATP + alpha-D-Glucose <=> ADP + alpha-D-Glucose 6-phosphate (R01786, EC 2.7.1.2). Catalysed by glucokinase: Clopa_3905, Clopa_3919, Clopa_3927.
2) alpha-D-Glucose 6-phosphate => D-Glucose 1-phosphate. D-Glucose 1-phosphate <=> alpha-D-Glucose 6-phosphate (R00959, EC 5.4.2.2). Catalysed by phosphoglucomutase: Clopa_0885, Clopa_3053.
3) D-Glucose 1-phosphate => UDP-glucose. UTP + D-Glucose 1-phosphate <=> Diphosphate + UDP-glucose (R00289, EC 2.7.7.9). Catalysed by UTP--glucose-1-phosphate uridylyltransferase: Clopa_0875, Clopa_0882, Clopa_0918, Clopa_3051.

[Reaction sequence 4]
1) D-Fructose 6-phosphate <=> D-Mannose 6-phosphate. D-Mannose 6-phosphate <=> D-Fructose 6-phosphate (R00772, EC 5.3.1.8). Catalysed by mannose-6-phosphate isomerase: Clopa_3443.
2) D-Mannose 6-phosphate <=> D-Mannose 1-phosphate (R01818, EC 5.4.2.8). Catalysed by mannose-1-phosphate guanylyltransferase / phosphomannomutase: Clopa_0264.
3) D-Mannose 1-phosphate => GDP-mannose. GTP + D-Mannose 1-phosphate <=> Diphosphate + GDP-mannose (R00885, EC 2.7.7.13). Catalysed by mannose-1-phosphate guanylyltransferase: Clopa_3785; mannose-1-phosphate guanylyltransferase: Clopa_0848, Clopa_4412; mannose-1-phosphate guanylyltransferase / phosphomannomutase: Clopa_0264.

[Reaction sequence 5]
1) alpha-D-Galactose => alpha-D-Galactose 1-phosphate. ATP + alpha-D-Galactose <=> ADP + alpha-D-Galactose 1-phosphate (R01092, EC 2.7.1.6). Catalysed by galactokinase: Clopa_0706.
2) alpha-D-Galactose 1-phosphate => UDP-alpha-D-galactose. UDP-glucose + alpha-D-Galactose 1-phosphate <=> D-Glucose 1-phosphate + UDP-alpha-D-galactose (R00955, EC 2.7.7.12). Catalysed by UDPglucose--hexose-1-phosphate uridylyltransferase: Clopa_0702, Clopa_4335.

[Reaction sequence 6 (genes listed for only part of it)]
1) D-Glucose 1-phosphate => CDP-glucose. CTP + D-Glucose 1-phosphate <=> Diphosphate + CDP-glucose (R00956, EC 2.7.7.33). Catalysed by glucose-1-phosphate cytidylyltransferase: Clopa_3076.
2) CDP-glucose => CDP-4-dehydro-6-deoxy-D-glucose. CDP-glucose <=> CDP-4-dehydro-6-deoxy-D-glucose + H2O (R02426, EC 4.2.1.45). Catalysed by CDP-glucose 4,6-dehydratase: Clopa_3073.
3) CDP-4-dehydro-6-deoxy-D-glucose => CDP-4-dehydro-3,6-dideoxy-D-glucose. Reaction R03391 or R03392. No gene is listed for this step.
4) CDP-4-dehydro-3,6-dideoxy-D-glucose => CDP-abequose. Reaction R08711. No gene is listed for this step.

[Further reactions]
D-glycero-beta-D-manno-Heptose 1,7-bisphosphate => D-glycero-beta-D-manno-Heptose 1-phosphate. D-glycero-beta-D-manno-Heptose 1,7-bisphosphate + H2O <=> D-glycero-beta-D-manno-Heptose 1-phosphate + Orthophosphate (R05647, EC 3.1.3.82). Catalysed by D-glycero-D-manno-heptose 1,7-bisphosphate phosphatase: Clopa_3248.
UDP-N-acetyl-2-amino-2-deoxy-D-glucuronate => UDP-2-acetamido-2-deoxy-alpha-D-ribo-hex-3-uluronate. UDP-N-acetyl-2-amino-2-deoxy-D-glucuronate + NAD+ <=> UDP-2-acetamido-2-deoxy-alpha-D-ribo-hex-3-uluronate + NADH + H+ (R10140, EC 1.1.1.335). Catalysed by UDP-N-acetyl-2-amino-2-deoxyglucuronate dehydrogenase: Clopa_4712.
D-glycero-alpha-D-manno-Heptose 1,7-bisphosphate => D-glycero-alpha-D-manno-Heptose 1-phosphate. D-glycero-alpha-D-manno-Heptose 1,7-bisphosphate + H2O <=> D-glycero-alpha-D-manno-Heptose 1-phosphate + Orthophosphate (R09771, EC 3.1.3.83). Catalysed by D-glycero-D-manno-heptose 1,7-bisphosphate phosphatase: Clopa_3248.
UDP-glucose => UDP-glucuronate. UDP-glucose + H2O + 2 NAD+ <=> UDP-glucuronate + 2 NADH + 2 H+ (R00286, EC 1.1.1.22). Catalysed by UDPglucose 6-dehydrogenase: Clopa_0443, Clopa_0855.
UDP-N-acetyl-alpha-D-glucosamine <=> UDP-N-acetyl-D-mannosamine (R00420, EC 5.1.3.14). Catalysed by UDP-N-acetylglucosamine 2-epimerase (non-hydrolysing): Clopa_4388.
UDP-glucose <=> UDP-alpha-D-galactose (R00291, EC 5.1.3.2). Catalysed by UDP-glucose 4-epimerase: Clopa_0707, Clopa_0830, Clopa_4076.
D-Glucose 1-phosphate => ADP-glucose. ATP + D-Glucose 1-phosphate <=> Diphosphate + ADP-glucose (R00948, EC 2.7.7.27). Catalysed by glucose-1-phosphate adenylyltransferase: Clopa_2381, Clopa_2382.
alpha-D-Glucose 6-phosphate <=> D-Fructose 6-phosphate (R13199, EC 5.3.1.9). Catalysed by glucose-6-phosphate isomerase: Clopa_1401, Clopa_4421.
UDP-glucose => UDP-6-sulfoquinovose. UDP-glucose + Sulfite <=> UDP-6-sulfoquinovose + H2O (R05775, EC 3.13.1.1). Catalysed by UDP-sulfoquinovose synthase: Clopa_0781.
D-Fructose => D-Fructose 6-phosphate. ATP + D-Fructose <=> ADP + D-Fructose 6-phosphate (R00760, EC 2.7.1.4). Catalysed by fructokinase: Clopa_4072.

The pathway described above: Biosynthesis of nucleotide sugars - Clostridium pasteurianum BC1
KEGG pathway cpas01250
Class: Pathway map

[Modules complete in this genome]
UDP-Glc biosynthesis, Glc => UDP-Glc (M00549)
UDP-Gal biosynthesis, Gal => UDP-Gal (M00554)
dTDP-L-Rha biosynthesis, Glc-1P => dTDP-L-Rha (M00793)
UDP-GlcNAc biosynthesis, prokaryotes, Fru-6P => UDP-GlcNAc (M00909)
UDP-MurNAc biosynthesis, Fru-6P => UDP-MurNAc (M00995)
GDP-Man biosynthesis, Fru-6P => GDP-Man (M01000)
